A KEGG organism pathway
Organism: Burkholderia cepacia ATCC 25416 (Prokaryotes > Bacteria > Betaproteobacteria > Burkholderia)
The steps and any description are KEGG's general ones. This genome's genes are matched to them by orthology.

## Reaction sequence 1
1. Phosphoenolpyruvate + CO2 => Oxaloacetate. Orthophosphate + Oxaloacetate <=> H2O + Phosphoenolpyruvate + CO2 (R00345, EC 4.1.1.31). Catalysed by phosphoenolpyruvate carboxylase: APZ15_17425.
2. Oxaloacetate => (S)-Malate. (S)-Malate + NAD+ <=> Oxaloacetate + NADH + H+ (R00342, EC 1.1.1.37). Catalysed by malate dehydrogenase: APZ15_19625.

## Reaction sequence 2 (genes listed for only part of it)
1. CO2 + D-Ribulose 1,5-bisphosphate => 3-Phospho-D-glycerate. Reaction R00024. No gene is listed for this step.
2. 3-Phospho-D-glycerate => 3-Phospho-D-glyceroyl phosphate. ATP + 3-Phospho-D-glycerate <=> ADP + 3-Phospho-D-glyceroyl phosphate (R01512, EC 2.7.2.3). Catalysed by phosphoglycerate kinase: APZ15_01040.
3. 3-Phospho-D-glyceroyl phosphate => D-Glyceraldehyde 3-phosphate. D-Glyceraldehyde 3-phosphate + Orthophosphate + NAD+ <=> 3-Phospho-D-glyceroyl phosphate + NADH + H+ (R01061, EC 1.2.1.12). Catalysed by glyceraldehyde 3-phosphate dehydrogenase (phosphorylating): gapA (APZ15_06760).
4. D-Glyceraldehyde 3-phosphate <=> Glycerone phosphate (R01015, EC 5.3.1.1). Catalysed by triosephosphate isomerase (TIM): APZ15_16595.
5. D-Glyceraldehyde 3-phosphate + Glycerone phosphate => D-Fructose 1,6-bisphosphate. D-Fructose 1,6-bisphosphate <=> Glycerone phosphate + D-Glyceraldehyde 3-phosphate (R01068, EC 4.1.2.13). Catalysed by fructose-bisphosphate aldolase, class II: APZ15_01030.
6. D-Fructose 1,6-bisphosphate => D-Fructose 6-phosphate. D-Fructose 1,6-bisphosphate + H2O <=> D-Fructose 6-phosphate + Orthophosphate (R00762, EC 3.1.3.11). Catalysed by fructose-1,6-bisphosphatase I: APZ15_08770.
7. D-Fructose 6-phosphate + D-Glyceraldehyde 3-phosphate <=> D-Erythrose 4-phosphate + D-Xylulose 5-phosphate (R01067, EC 2.2.1.1). Catalysed by transketolase: APZ15_06755, APZ15_34215, APZ15_34220, APZ15_35695.
8. D-Erythrose 4-phosphate + Glycerone phosphate => Sedoheptulose 1,7-bisphosphate. Sedoheptulose 1,7-bisphosphate <=> Glycerone phosphate + D-Erythrose 4-phosphate (R01829, EC 4.1.2.13). Catalysed by fructose-bisphosphate aldolase, class II: APZ15_01030.
9. From the product of step 7: D-Erythrose 4-phosphate + D-Fructose 6-phosphate => Sedoheptulose 7-phosphate + D-Glyceraldehyde 3-phosphate. Sedoheptulose 7-phosphate + D-Glyceraldehyde 3-phosphate <=> D-Erythrose 4-phosphate + D-Fructose 6-phosphate (R08575, EC 2.2.1.2). Catalysed by transaldolase: APZ15_17030.
10. From the product of step 8: Sedoheptulose 1,7-bisphosphate => Sedoheptulose 7-phosphate. Reaction R01845. No gene is listed for this step.
11. Sedoheptulose 7-phosphate + D-Glyceraldehyde 3-phosphate <=> D-Ribose 5-phosphate + D-Xylulose 5-phosphate (R01641, EC 2.2.1.1). Catalysed by transketolase: APZ15_06755, APZ15_34215, APZ15_34220, APZ15_35695.
12. D-Ribose 5-phosphate <=> D-Ribulose 5-phosphate (R01056, EC 5.3.1.6). Catalysed by ribose 5-phosphate isomerase A: APZ15_11605.
13. From the product of step 11: D-Xylulose 5-phosphate => D-Ribulose 5-phosphate. D-Ribulose 5-phosphate <=> D-Xylulose 5-phosphate (R01529, EC 5.1.3.1). Catalysed by ribulose-phosphate 3-epimerase: APZ15_06235.
14. D-Ribulose 5-phosphate => D-Ribulose 1,5-bisphosphate. Reaction R01523. No gene is listed for this step.

## Further reactions
(S)-Malate <=> Pyruvate + CO2. (S)-Malate + NADP+ <=> Pyruvate + CO2 + NADPH + H+ (R00216, EC 1.1.1.40). Catalysed by malate dehydrogenase (oxaloacetate-decarboxylating)(NADP+): APZ15_05145, APZ15_06710, APZ15_21950.

Name of this pathway: Carbon fixation in photosynthetic organisms - Burkholderia cepacia ATCC 25416
KEGG pathway bcep00710
Class: Metabolism > Energy metabolism

## Modules complete in this genome
CAM (Crassulacean acid metabolism), dark (M00168)
